NAD Metabolism in an organism or community that the file does not name
Subsystem of Mergem of iABA974 (mergem v1.1.0) (AzizBenA/iABA974_SoF1_GEM), a genome-scale metabolic model of an organism or community that the file does not name. It holds 3 reactions and 4 genes.
The model file names no subsystems; reactions are grouped by the subsystem or pathway that their identifiers have in BiGG, VMH, KEGG or MetaCyc, so a group may be only a fragment of its pathway.

- Deamino-NAD+ + H2O => AMP + 2 H+ + Nicotinate D-ribonucleotide in the cytosol. Deamino-NAD+ nucleotidohydrolase (EC 3.6.1.22, 3.6.1.9), encoded by AAFOLC_03605. KEGG R03004; MetaNetX MNXR97624, MNXR190936.
- Hydrogen peroxide + H+ + NADH => 2 H2O + NAD+ in the cytosol. NADH peroxidase (EC 1.11.1.1), encoded by AAFOLC_06665. Rhea 18509, 18510; KEGG R00090; MetaNetX MNXR101879.
- ATP + Deamino-NAD+ + L-Glutamine + H2O => AMP + L-Glutamate + H+ + NAD+ + Diphosphate in the cytosol. Nicotinate-mononucleotide adenylyltransferase (EC 6.3.5.1), encoded by AAFOLC_10215 or AAFOLC_19435. Rhea 24384, 24385; KEGG R00257; MetaNetX MNXR97678, MNXR190938.